Pathway: C5-Branched dibasic acid metabolism - Arthrobacter sp. PGP41
KEGG pathway arth00660
Organism: Arthrobacter sp. PGP41 (Prokaryotes > Bacteria > Actinomycetota > Arthrobacter)
The steps and any description are KEGG's general ones. This genome's genes are matched to them by orthology.
Class: Metabolism > Carbohydrate metabolism

## Isoleucine biosynthesis, pyruvate => 2-oxobutanoate (module M00535, partly present)
1. Pyruvate => (R)-2-Methylmalate. Reaction R07399. No gene is listed for this step.
2. (R)-2-Methylmalate <=> 2-Methylmaleate. (R)-2-Methylmalate <=> 2-Methylmaleate + H2O (R03896, EC 4.2.1.35). Catalysed by 3-isopropylmalate/(R)-2-methylmalate dehydratase large subunit: leuC (C3B78_12155); 3-isopropylmalate/(R)-2-methylmalate dehydratase small subunit: leuD (C3B78_12150).
3. 2-Methylmaleate <=> D-erythro-3-Methylmalate. 2-Methylmaleate + H2O <=> D-erythro-3-Methylmalate (R03898, EC 4.2.1.35). Catalysed by 3-isopropylmalate/(R)-2-methylmalate dehydratase large subunit: leuC; 3-isopropylmalate/(R)-2-methylmalate dehydratase small subunit: leuD.
4. D-erythro-3-Methylmalate <=> 2-Oxobutanoate. 2-Oxobutanoate + CO2 + NADH + H+ <=> D-erythro-3-Methylmalate + NAD+ (R00994, EC 1.1.1.85). Catalysed by 3-isopropylmalate dehydrogenase: C3B78_12215.

## Further reactions
  Pyruvate => (S)-2-Acetolactate. (S)-2-Acetolactate + CO2 <=> 2 Pyruvate (R00226, EC 2.2.1.6). Catalysed by acetolactate synthase I/II/III large subunit: C3B78_03130, C3B78_04100, C3B78_08670, C3B78_08915, C3B78_12260; acetolactate synthase I/III small subunit: C3B78_12255.
  Itaconate <=> Itaconyl-CoA. ATP + Itaconate + CoA <=> ADP + Orthophosphate + Itaconyl-CoA (R02404, EC 6.2.1.5). Catalysed by succinyl-CoA synthetase alpha subunit: C3B78_03930; succinyl-CoA synthetase beta subunit: C3B78_03925.
